Path2Models BMID000000142844: Selenocompound metabolism
Organism: Escherichia coli Xuzhou21
13 reactions and 17 genes.
The model assigns no subsystems; reactions are grouped by the KEGG pathway of their KEGG reaction, so a group may be only a fragment of its pathway. Arrows are two-way because the pipeline did not curate directions.

reaction | equation | compartment | EC | gene rule | PMID
Hydrogen selenide:NADP+ oxidoreductase | 2 H(+) + 3 H2O + 3 NADP(+) + hydrogen selenide ⇌ 5 H(+) + selenous acid + 3 NADPH | intracellular | 1.8.1.2, 1.8.1.9 | CDCO157_0949 | -
selenite:reduced acceptor oxidoreductase | selenic acid + AH2 ⇌ selenous acid + H2O + an oxidized electron acceptor | intracellular | 1.97.1.9 | CDCO157_2130 or CDCO157_2131 or CDCO157_3504 or CDCO157_3506 or CDCO157_3507 | -
L-selenocysteine selenide-lyase (L-alanine-forming) | H(+) + L-alanine zwitterion + an oxidized electron acceptor + hydrogen selenide ⇌ AH2 + L-selenocysteine zwitterion | intracellular | 4.4.1.16 | CDCO157_2221 | -
O-phosphorylhomoserine:selenocysteine Se-(3-amino-3-carboxypropyl)transferase | H(+) + O-phosphonato-L-homoserine(2-) + L-selenocysteine zwitterion ⇌ H(+) + L-selenocystathionine + phosphate | intracellular | 2.5.1.-, 2.5.1.48 | CDCO157_4609 | -
O4-succinyl-L-homoserine:L-selenocysteine Se-(3-amino-3-carboxypropyl)transferase | H(+) + L-selenocystathionine + succinate(2-) ⇌ L-selenocysteine zwitterion + O-succinyl-L-homoserinate(1-) | intracellular | 2.5.1.48 | CDCO157_4609 | -
Selenocystathionine L-homocysteine-lyase (deaminating) | 2 H(+) + NH4(+) + pyruvate + selenohomocysteine ⇌ 2 H(+) + L-selenocystathionine + H2O | intracellular | 4.4.1.8 | CDCO157_2163 or CDCO157_3635 | -
ATP:selenide, water phosphotransferase | H2O + ATP + hydrogen selenide ⇌ H(+) + selenophosphate + AMP + phosphate | intracellular | 2.7.9.3 | CDCO157_2304 | -
selenophosphate:L-seryl-tRNASec selenium transferase | H(+) + phosphate + L-selenocysteinyl-tRNA(Sec) ⇌ selenophosphate + L-seryl-tRNA(Sec) | intracellular | 2.9.1.1 | CDCO157_4205 | -
ATP:selenate adenylyltransferase | 2 H(+) + selenic acid + ATP ⇌ 2 H(+) + diphosphate(3-) + adenosine 5'-phosphoselenate | intracellular | 2.7.7.4 | CDCO157_3365 or CDCO157_3366 | -
Selenomethionine:tRNAMet ligase (AMP-forming) | diphosphate(3-) + AMP + Sem-tRNA(Met) ⇌ L-selenomethionine + ATP + tRNA(Met) | intracellular | 6.1.1.10 | CDCO157_2697 | -
5-methyltetrahydropteroyltri-L-glutamate:L-selenohomocysteine Se-methyltransferase | 5 H(+) + L-selenomethionine + tetrahydropteroyltri-L-glutamate(4-) ⇌ 5 H(+) + selenohomocysteine + 5-methyltetrahydropteroyltri-L-glutamate(4-) | intracellular | 2.1.1.13, 2.1.1.14 | CDCO157_4497 or CDCO157_4678 | -
Se-methyl-L-selenocysteine methaneselenol-lyase (deaminating; pyruvate-forming) | H2O + Se-methyl-L-selenocysteine zwitterion ⇌ NH4(+) + pyruvate + methylselenol | intracellular | 4.4.1.16 | CDCO157_2221 | -
methaneselenol:NADP+ oxidoreductase | 2 H2O + 2 NADP(+) + methylselenol ⇌ 2 H(+) + Methylselenic acid + 2 NADPH | intracellular | 1.8.1.9 | CDCO157_0949 | -